One subsystem of output_orthofinder_from_LF82 (PaulineGHG/aucomana), a genome-scale metabolic model of an organism or community that the file does not name: 3 reactions and 5 genes.

1. Galactitol-1-phosphate 5-dehydrogenase
   galactitol 1-phosphate + NAD+ <-> keto-D-tagatose 6-phosphate + NADH + H+  (cytosol)
   Genes: ECIAI1_2165

2. tagatose 6-phosphate kinase gatZ
   D-tagatofuranose 6-phosphate + ATP -> H+ + D-tagatofuranose 1,6-bisphosphate + ADP  (cytosol)
   Genes: (ECIAI1_3280) or (ECIAI1_2169)

3. Tagatose-1,6-bisphosphate aldolase gatY
   D-tagatofuranose 1,6-bisphosphate -> glycerone phosphate + D-glyceraldehyde 3-phosphate  (cytosol)
   Genes: (ECIAI1_3287) or (ECIAI1_2170)

Genes: ECIAI1_2165, ECIAI1_3287, ECIAI1_2170, ECIAI1_3280, ECIAI1_2169

Subsystem: galactitol degradation